Glycerophospholipid metabolism in Aliivibrio salmonicida LFI1238 (part 1 of 2)
Subsystem of EMBL GEMs Aliivibrio salmonicida LFI1238, a genome-scale metabolic model of Aliivibrio salmonicida LFI1238. It holds 201 reactions and 22 genes.
The model file names no subsystems; reactions are grouped by the subsystem or pathway that their identifiers have in BiGG, VMH, KEGG or MetaCyc, so a group may be only a fragment of its pathway.

1. Acyl-(acyl carrier protein):phosphate acyltransferase (C12:0) (ACPPAT120)
   Dodecanoyl-ACP (n-C12:0ACP) + H+ + Phosphate => Acyl carrier protein + Dodecanoly-phosphate (n-C12:0)  (cytosol)
   Genes: WP_012550752.1 and WP_017022099.1

2. Acyl-phosphate:glycerol-3-phosphate acyltransferase (C12:0) (APG3PAT120)
   Dodecanoly-phosphate (n-C12:0) + Glycerol 3-phosphate => 1-dodecanoyl-sn-glycerol 3-phosphate + H+ + Phosphate  (cytosol)
   Genes: WP_012551145.1

3. 1-tetradecanoyl-sn-glycerol 3-phosphate O-acyltransferase (n-C12:0) (AGPAT120), EC 2.3.1.51
   1-dodecanoyl-sn-glycerol 3-phosphate + Dodecanoyl-ACP (n-C12:0ACP) => Acyl carrier protein + 1,2-didodecanoyl-sn-glycerol 3-phosphate  (cytosol)
   Genes: WP_012549324.1 or WP_012550635.1

4. CDP-diacylglycerol synthetase (n-C12:0) (DASYN120), EC 2.7.7.41
   CTP + H+ + 1,2-didodecanoyl-sn-glycerol 3-phosphate => CDP-1,2-didodecanoylglycerol + Diphosphate  (cytosol)
   Genes: WP_012550910.1

5. Phosphatidylglycerol synthase (n-C12:0) (PGSA120), EC 2.7.8.5
   CDP-1,2-didodecanoylglycerol + Glycerol 3-phosphate => CMP + H+ + Phosphatidylglycerophosphate (didodecanoyl, n-C12:0)  (cytosol)
   Genes: WP_012550665.1

6. Phosphatidylglycerol phosphate phosphatase (n-C14:0) (PGPP120), EC 3.1.3.27
   H2O + Phosphatidylglycerophosphate (didodecanoyl, n-C12:0) => Phosphatidylglycerol (didodecanoyl, n-C12:0) + Phosphate  (cytosol)
   Genes: WP_012549700.1 or WP_012550564.1

7. Phosphatidylserine syntase (n-C12:0) (PSSA120), EC 2.7.8.8
   CDP-1,2-didodecanoylglycerol + L-Serine => CMP + H+ + Phosphatidylserine (didodecanoyl, n-C12:0)  (cytosol)
   Genes: WP_012551299.1

8. Phosphatidylserine decarboxylase (n-C12:0) (PSD120), EC 4.1.1.65
   H+ + Phosphatidylserine (didodecanoyl, n-C12:0) => CO2 + Phosphatidylethanolamine (didodecanoyl, n-C12:0)  (cytosol)
   Genes: WP_012551221.1

9. Phosphatidate phosphatase (n-C12:0) (PAPA120)
   H2O + 1,2-didodecanoyl-sn-glycerol 3-phosphate => 1,2-Diacyl-sn-glycerol (didodecanoyl, n-C12:0) + Phosphate  (cytosol)
   Genes: WP_012550564.1

10. Diacylglycerol kinase (n-C12:0) (DAGK120)
   1,2-Diacyl-sn-glycerol (didodecanoyl, n-C12:0) + ATP => ADP + H+ + 1,2-didodecanoyl-sn-glycerol 3-phosphate  (cytosol)
   Genes: WP_012549340.1

11. Acylphosphatase (C12:0) (APH120)
   Dodecanoly-phosphate (n-C12:0) + H2O => Dodecanoate (n-C12:0) + 2 H+ + Phosphate  (cytosol)
   Genes: WP_012550321.1

12. Acyl-(acyl carrier protein):phosphate acyltransferase (C14:0) (ACPPAT140)
   H+ + Myristoyl-ACP (n-C14:0ACP) + Phosphate => Acyl carrier protein + Tetradecanoyl-phosphate (n-C14:0)  (cytosol)
   Genes: WP_012550752.1 and WP_017022099.1

13. Acyl-phosphate:glycerol-3-phosphate acyltransferase (C14:0) (APG3PAT140)
   Glycerol 3-phosphate + Tetradecanoyl-phosphate (n-C14:0) => 1-tetradecanoyl-sn-glycerol 3-phosphate + H+ + Phosphate  (cytosol)
   Genes: WP_012551145.1

14. 1-tetradecanoyl-sn-glycerol 3-phosphate O-acyltransferase (n-C14:0) (AGPAT140), EC 2.3.1.51
   1-tetradecanoyl-sn-glycerol 3-phosphate + Myristoyl-ACP (n-C14:0ACP) => Acyl carrier protein + 1,2-ditetradecanoyl-sn-glycerol 3-phosphate  (cytosol)
   Genes: WP_012549324.1 or WP_012550635.1

15. CDP-diacylglycerol synthetase (n-C14:0) (DASYN140), EC 2.7.7.41
   CTP + H+ + 1,2-ditetradecanoyl-sn-glycerol 3-phosphate => CDP-1,2-ditetradecanoylglycerol + Diphosphate  (cytosol)
   Genes: WP_012550910.1

16. Phosphatidylglycerol synthase (n-C14:0) (PGSA140)
   CDP-1,2-ditetradecanoylglycerol + Glycerol 3-phosphate => CMP + H+ + Phosphatidylglycerophosphate (ditetradecanoyl, n-C14:0)  (cytosol)
   Genes: WP_012550665.1

17. Phosphatidylglycerol phosphate phosphatase (n-C14:0) (PGPP140)
   H2O + Phosphatidylglycerophosphate (ditetradecanoyl, n-C14:0) => Phosphatidylglycerol (ditetradecanoyl, n-C14:0) + Phosphate  (cytosol)
   Genes: WP_012549700.1 or WP_012550564.1

18. Phosphatidylserine syntase (n-C14:0) (PSSA140)
   CDP-1,2-ditetradecanoylglycerol + L-Serine => CMP + H+ + Phosphatidylserine (ditetradecanoyl, n-C14:0)  (cytosol)
   Genes: WP_012551299.1

19. Phosphatidylserine decarboxylase (n-C14:0) (PSD140)
   H+ + Phosphatidylserine (ditetradecanoyl, n-C14:0) => CO2 + Phosphatidylethanolamine (ditetradecanoyl, n-C14:0)  (cytosol)
   Genes: WP_012551221.1

20. Phosphatidate phosphatase (n-C14:0) (PAPA140)
   H2O + 1,2-ditetradecanoyl-sn-glycerol 3-phosphate => 1,2-Diacyl-sn-glycerol (ditetradecanoyl, n-C14:0) + Phosphate  (cytosol)
   Genes: WP_012550564.1

21. Diacylglycerol kinase (n-C14:0) (DAGK140)
   1,2-Diacyl-sn-glycerol (ditetradecanoyl, n-C14:0) + ATP => ADP + H+ + 1,2-ditetradecanoyl-sn-glycerol 3-phosphate  (cytosol)
   Genes: WP_012549340.1

22. Acylphosphatase (C14:0) (APH140)
   H2O + Tetradecanoyl-phosphate (n-C14:0) => 2 H+ + Phosphate + Tetradecanoate (n-C14:0)  (cytosol)
   Genes: WP_012550321.1

23. Acyl-(acyl carrier protein):phosphate acyltransferase (C14:1) (ACPPAT141)
   H+ + Phosphate + Cis-tetradec-7-enoyl-[acyl-carrier protein] (n-C14:1) => Acyl carrier protein + Tetradecanoyl-phosphate (n-C14:1)  (cytosol)
   Genes: WP_012550752.1 and WP_017022099.1

24. Acyl-phosphate:glycerol-3-phosphate acyltransferase (C14:1) (APG3PAT141)
   Glycerol 3-phosphate + Tetradecanoyl-phosphate (n-C14:1) => 1-tetradec-7-enoyl-sn-glycerol 3-phosphate + H+ + Phosphate  (cytosol)
   Genes: WP_012551145.1

25. 1-tetradec-7-enoyl-sn-glycerol 3-phosphate O-acyltransferase (n-C14:1) (AGPAT141), EC 2.3.1.51
   1-tetradec-7-enoyl-sn-glycerol 3-phosphate + Cis-tetradec-7-enoyl-[acyl-carrier protein] (n-C14:1) => Acyl carrier protein + 1,2-ditetradec-7-enoyl-sn-glycerol 3-phosphate  (cytosol)
   Genes: WP_012549324.1 or WP_012550635.1

26. CDP-diacylglycerol synthetase (n-C14:1) (DASYN141), EC 2.7.7.41
   CTP + H+ + 1,2-ditetradec-7-enoyl-sn-glycerol 3-phosphate => CDP-1,2-ditetradec-7-enoylglycerol + Diphosphate  (cytosol)
   Genes: WP_012550910.1

27. Phosphatidylglycerol synthase (n-C14:1) (PGSA141)
   CDP-1,2-ditetradec-7-enoylglycerol + Glycerol 3-phosphate => CMP + H+ + Phosphatidylglycerophosphate (ditetradec-7-enoyl, n-C14:1)  (cytosol)
   Genes: WP_012550665.1

28. Phosphatidylglycerol phosphate phosphatase (n-C14:1) (PGPP141)
   H2O + Phosphatidylglycerophosphate (ditetradec-7-enoyl, n-C14:1) => Phosphatidylglycerol (ditetradec-7-enoyl, n-C14:1) + Phosphate  (cytosol)
   Genes: WP_012549700.1 or WP_012550564.1

29. Phosphatidylserine syntase (n-C14:1) (PSSA141)
   CDP-1,2-ditetradec-7-enoylglycerol + L-Serine => CMP + H+ + Phosphatidylserine (ditetradec-7-enoyl, n-C14:1)  (cytosol)
   Genes: WP_012551299.1

30. Phosphatidylserine decarboxylase (n-C14:1) (PSD141)
   H+ + Phosphatidylserine (ditetradec-7-enoyl, n-C14:1) => CO2 + Phosphatidylethanolamine (ditetradec-7-enoyl, n-C14:1)  (cytosol)
   Genes: WP_012551221.1

31. Phosphatidate phosphatase (n-C14:1) (PAPA141)
   H2O + 1,2-ditetradec-7-enoyl-sn-glycerol 3-phosphate => 1,2-Diacyl-sn-glycerol (ditetradec-7-enoyl, n-C14:1) + Phosphate  (cytosol)
   Genes: WP_012550564.1

32. Diacylglycerol kinase (n-C14:1) (DAGK141)
   1,2-Diacyl-sn-glycerol (ditetradec-7-enoyl, n-C14:1) + ATP => ADP + H+ + 1,2-ditetradec-7-enoyl-sn-glycerol 3-phosphate  (cytosol)
   Genes: WP_012549340.1

33. Acylphosphatase (C14:1) (APH141)
   H2O + Tetradecanoyl-phosphate (n-C14:1) => 2 H+ + Phosphate + Tetradecenoate (n-C14:1)  (cytosol)
   Genes: WP_012550321.1

34. Acyl-(acyl carrier protein):phosphate acyltransferase (C16:0) (ACPPAT160)
   H+ + Palmitoyl-ACP (n-C16:0ACP) + Phosphate => Acyl carrier protein + Hexadecanoyl-phosphate (n-C16:0)  (cytosol)
   Genes: WP_012550752.1 and WP_017022099.1

35. Acyl-phosphate:glycerol-3-phosphate acyltransferase (C16:0) (APG3PAT160)
   Glycerol 3-phosphate + Hexadecanoyl-phosphate (n-C16:0) => 1-hexadecanoyl-sn-glycerol 3-phosphate + H+ + Phosphate  (cytosol)
   Genes: WP_012551145.1

36. 1-hexadecanoyl-sn-glycerol 3-phosphate O-acyltransferase (n-C16:0) (AGPAT160), EC 2.3.1.51
   1-hexadecanoyl-sn-glycerol 3-phosphate + Palmitoyl-ACP (n-C16:0ACP) => Acyl carrier protein + 1,2-dihexadecanoyl-sn-glycerol 3-phosphate  (cytosol)
   Genes: WP_012549324.1 or WP_012550635.1

37. CDP-diacylglycerol synthetase (n-C16:0) (DASYN160), EC 2.7.7.41
   CTP + H+ + 1,2-dihexadecanoyl-sn-glycerol 3-phosphate => CDP-1,2-dihexadecanoylglycerol + Diphosphate  (cytosol)
   Genes: WP_012550910.1

38. Phosphatidylglycerol synthase (n-C16:0) (PGSA160), EC 2.7.8.5
   CDP-1,2-dihexadecanoylglycerol + Glycerol 3-phosphate => CMP + H+ + Phosphatidylglycerophosphate (dihexadecanoyl, n-C16:0)  (cytosol)
   Genes: WP_012550665.1

39. Phosphatidylglycerol phosphate phosphatase (n-C16:0) (PGPP160), EC 3.1.3.27
   H2O + Phosphatidylglycerophosphate (dihexadecanoyl, n-C16:0) => Phosphatidylglycerol (dihexadecanoyl, n-C16:0) + Phosphate  (cytosol)
   Genes: WP_012549700.1 or WP_012550564.1

40. Phosphatidylserine syntase (n-C16:0) (PSSA160), EC 2.7.8.8
   CDP-1,2-dihexadecanoylglycerol + L-Serine => CMP + H+ + Phosphatidylserine (dihexadecanoyl, n-C16:0)  (cytosol)
   Genes: WP_012551299.1

41. Phosphatidylserine decarboxylase (n-C16:0) (PSD160), EC 4.1.1.65
   H+ + Phosphatidylserine (dihexadecanoyl, n-C16:0) => CO2 + Phosphatidylethanolamine (dihexadecanoyl, n-C16:0)  (cytosol)
   Genes: WP_012551221.1

42. Phosphatidate phosphatase (n-C16:0) (PAPA160), EC 3.1.3.4
   H2O + 1,2-dihexadecanoyl-sn-glycerol 3-phosphate => 1,2-Diacyl-sn-glycerol (dihexadecanoyl, n-C16:0) + Phosphate  (cytosol)
   Genes: WP_012550564.1

43. Diacylglycerol kinase (n-C16:0) (DAGK160), EC 2.7.1.107
   1,2-Diacyl-sn-glycerol (dihexadecanoyl, n-C16:0) + ATP => ADP + H+ + 1,2-dihexadecanoyl-sn-glycerol 3-phosphate  (cytosol)
   Genes: WP_012549340.1

44. Acylphosphatase (C16:0) (APH160)
   H2O + Hexadecanoyl-phosphate (n-C16:0) => 2 H+ + Hexadecanoate (n-C16:0) + Phosphate  (cytosol)
   Genes: WP_012550321.1

45. Acyl-(acyl carrier protein):phosphate acyltransferase (C16:1) (ACPPAT161)
   H+ + Cis-hexadec-9-enoyl-[acyl-carrier protein] (n-C16:1) + Phosphate => Acyl carrier protein + Hexadecanoyl-phosphate (n-C16:1)  (cytosol)
   Genes: WP_012550752.1 and WP_017022099.1

46. Acyl-phosphate:glycerol-3-phosphate acyltransferase (C16:1) (APG3PAT161)
   Glycerol 3-phosphate + Hexadecanoyl-phosphate (n-C16:1) => 1-hexadec-9-enoyl-sn-glycerol 3-phosphate + H+ + Phosphate  (cytosol)
   Genes: WP_012551145.1

47. 1-hexadec-7-enoyl-sn-glycerol 3-phosphate O-acyltransferase (n-C16:1) (AGPAT161), EC 2.3.1.51
   1-hexadec-9-enoyl-sn-glycerol 3-phosphate + Cis-hexadec-9-enoyl-[acyl-carrier protein] (n-C16:1) => Acyl carrier protein + 1,2-dihexadec-9-enoyl-sn-glycerol 3-phosphate  (cytosol)
   Genes: WP_012549324.1 or WP_012550635.1

48. CDP-diacylglycerol synthetase (n-C16:1) (DASYN161), EC 2.7.7.41
   CTP + H+ + 1,2-dihexadec-9-enoyl-sn-glycerol 3-phosphate => CDP-1,2-dihexadec-9-enoylglycerol + Diphosphate  (cytosol)
   Genes: WP_012550910.1

49. Phosphatidylglycerol synthase (n-C16:1) (PGSA161), EC 2.7.8.5
   CDP-1,2-dihexadec-9-enoylglycerol + Glycerol 3-phosphate => CMP + H+ + Phosphatidylglycerophosphate (dihexadec-9-enoyl, n-C16:1)  (cytosol)
   Genes: WP_012550665.1

50. Phosphatidylglycerol phosphate phosphatase (n-C16:1) (PGPP161), EC 3.1.3.27
   H2O + Phosphatidylglycerophosphate (dihexadec-9-enoyl, n-C16:1) => Phosphatidylglycerol (dihexadec-9-enoyl, n-C16:1) + Phosphate  (cytosol)
   Genes: WP_012549700.1 or WP_012550564.1

51. Phosphatidylserine syntase (n-C16:1) (PSSA161), EC 2.7.8.8
   CDP-1,2-dihexadec-9-enoylglycerol + L-Serine => CMP + H+ + Phosphatidylserine (dihexadec-9-enoyl, n-C16:1)  (cytosol)
   Genes: WP_012551299.1

52. Phosphatidylserine decarboxylase (n-C16:1) (PSD161), EC 4.1.1.65
   H+ + Phosphatidylserine (dihexadec-9-enoyl, n-C16:1) => CO2 + Phosphatidylethanolamine (dihexadec-9enoyl, n-C16:1)  (cytosol)
   Genes: WP_012551221.1

53. Phosphatidate phosphatase (n-C16:1) (PAPA161)
   H2O + 1,2-dihexadec-9-enoyl-sn-glycerol 3-phosphate => 1,2-Diacyl-sn-glycerol (dihexadec-9-enoyl, n-C16:1) + Phosphate  (cytosol)
   Genes: WP_012550564.1

54. Diacylglycerol kinase (n-C16:1) (DAGK161)
   1,2-Diacyl-sn-glycerol (dihexadec-9-enoyl, n-C16:1) + ATP => ADP + H+ + 1,2-dihexadec-9-enoyl-sn-glycerol 3-phosphate  (cytosol)
   Genes: WP_012549340.1

55. Acylphosphatase (C16:1) (APH161)
   H2O + Hexadecanoyl-phosphate (n-C16:1) => 2 H+ + Hexadecenoate (n-C16:1) + Phosphate  (cytosol)
   Genes: WP_012550321.1

56. Acyl-(acyl carrier protein):phosphate acyltransferase (C18:0) (ACPPAT180)
   H+ + Octadecanoyl-ACP (n-C18:0ACP) + Phosphate => Acyl carrier protein + Octadecanoyl-phosphate (n-C18:0)  (cytosol)
   Genes: WP_012550752.1 and WP_017022099.1

57. Acyl-phosphate:glycerol-3-phosphate acyltransferase (C18:0) (APG3PAT180)
   Glycerol 3-phosphate + Octadecanoyl-phosphate (n-C18:0) => 1-octadecanoyl-sn-glycerol 3-phosphate + H+ + Phosphate  (cytosol)
   Genes: WP_012551145.1

58. 1-octadecanoyl-sn-glycerol 3-phosphate O-acyltransferase (n-C18:0) (AGPAT180), EC 2.3.1.51
   1-octadecanoyl-sn-glycerol 3-phosphate + Octadecanoyl-ACP (n-C18:0ACP) => Acyl carrier protein + 1,2-dioctadecanoyl-sn-glycerol 3-phosphate  (cytosol)
   Genes: WP_012549324.1 or WP_012550635.1

59. CDP-diacylglycerol synthetase (n-C18:0) (DASYN180), EC 2.7.7.41
   CTP + H+ + 1,2-dioctadecanoyl-sn-glycerol 3-phosphate => CDP-1,2-dioctadecanoylglycerol + Diphosphate  (cytosol)
   Genes: WP_012550910.1

60. Phosphatidylglycerol synthase (n-C18:0) (PGSA180), EC 2.7.8.5
   CDP-1,2-dioctadecanoylglycerol + Glycerol 3-phosphate => CMP + H+ + Phosphatidylglycerophosphate (dioctadecanoyl, n-C18:0)  (cytosol)
   Genes: WP_012550665.1

61. Phosphatidylglycerol phosphate phosphatase (n-C18:0) (PGPP180), EC 3.1.3.27
   H2O + Phosphatidylglycerophosphate (dioctadecanoyl, n-C18:0) => Phosphatidylglycerol (dioctadecanoyl, n-C18:0) + Phosphate  (cytosol)
   Genes: WP_012549700.1 or WP_012550564.1

62. Phosphatidylserine syntase (n-C18:0) (PSSA180), EC 2.7.8.8
   CDP-1,2-dioctadecanoylglycerol + L-Serine => CMP + H+ + Phosphatidylserine (dioctadecanoyl, n-C18:0)  (cytosol)
   Genes: WP_012551299.1

63. Phosphatidylserine decarboxylase (n-C18:0) (PSD180), EC 4.1.1.65
   H+ + Phosphatidylserine (dioctadecanoyl, n-C18:0) => CO2 + Phosphatidylethanolamine (dioctadecanoyl, n-C18:0)  (cytosol)
   Genes: WP_012551221.1

64. Phosphatidate phosphatase (n-C18:0) (PAPA180)
   H2O + 1,2-dioctadecanoyl-sn-glycerol 3-phosphate => 1,2-Diacyl-sn-glycerol (dioctadecanoyl, n-C18:0) + Phosphate  (cytosol)
   Genes: WP_012550564.1

65. Diacylglycerol kinase (n-C18:0) (DAGK180)
   1,2-Diacyl-sn-glycerol (dioctadecanoyl, n-C18:0) + ATP => ADP + H+ + 1,2-dioctadecanoyl-sn-glycerol 3-phosphate  (cytosol)
   Genes: WP_012549340.1

66. Acylphosphatase (C18:0) (APH180)
   H2O + Octadecanoyl-phosphate (n-C18:0) => 2 H+ + Octadecanoate (n-C18:0) + Phosphate  (cytosol)
   Genes: WP_012550321.1

67. Acyl-(acyl carrier protein):phosphate acyltransferase (C18:1) (ACPPAT181)
   H+ + Cis-octadec-11-enoyl-[acyl-carrier protein] (n-C18:1) + Phosphate => Acyl carrier protein + Octadecanoyl-phosphate (n-C18:1)  (cytosol)
   Genes: WP_012550752.1 and WP_017022099.1

68. Acyl-phosphate:glycerol-3-phosphate acyltransferase (C18:1) (APG3PAT181)
   Glycerol 3-phosphate + Octadecanoyl-phosphate (n-C18:1) => 1-octadec-11-enoyl-sn-glycerol 3-phosphate + H+ + Phosphate  (cytosol)
   Genes: WP_012551145.1

69. 1-octadec-7-enoyl-sn-glycerol 3-phosphate O-acyltransferase (n-C18:1) (AGPAT181), EC 2.3.1.51
   1-octadec-11-enoyl-sn-glycerol 3-phosphate + Cis-octadec-11-enoyl-[acyl-carrier protein] (n-C18:1) => Acyl carrier protein + 1,2-dioctadec-11-enoyl-sn-glycerol 3-phosphate  (cytosol)
   Genes: WP_012549324.1 or WP_012550635.1

70. CDP-diacylglycerol synthetase (n-C18:1) (DASYN181), EC 2.7.7.41
   CTP + H+ + 1,2-dioctadec-11-enoyl-sn-glycerol 3-phosphate => CDP-1,2-dioctadec-11-enoylglycerol + Diphosphate  (cytosol)
   Genes: WP_012550910.1

71. Phosphatidylglycerol synthase (n-C18:1) (PGSA181), EC 2.7.8.5
   CDP-1,2-dioctadec-11-enoylglycerol + Glycerol 3-phosphate => CMP + H+ + Phosphatidylglycerophosphate (dioctadec-11-enoyl, n-C18:1)  (cytosol)
   Genes: WP_012550665.1

72. Phosphatidylglycerol phosphate phosphatase (n-C18:1) (PGPP181), EC 3.1.3.27
   H2O + Phosphatidylglycerophosphate (dioctadec-11-enoyl, n-C18:1) => Phosphatidylglycerol (dioctadec-11-enoyl, n-C18:1) + Phosphate  (cytosol)
   Genes: WP_012549700.1 or WP_012550564.1

73. Phosphatidylserine syntase (n-C18:1) (PSSA181), EC 2.7.8.8
   CDP-1,2-dioctadec-11-enoylglycerol + L-Serine => CMP + H+ + Phosphatidylserine (dioctadec-11-enoyl, n-C18:1)  (cytosol)
   Genes: WP_012551299.1

74. Phosphatidylserine decarboxylase (n-C18:1) (PSD181), EC 4.1.1.65
   H+ + Phosphatidylserine (dioctadec-11-enoyl, n-C18:1) => CO2 + Phosphatidylethanolamine (dioctadec-11-enoyl, n-C18:1)  (cytosol)
   Genes: WP_012551221.1

75. Phosphatidate phosphatase (n-C18:1) (PAPA181)
   H2O + 1,2-dioctadec-11-enoyl-sn-glycerol 3-phosphate => 1,2-Diacyl-sn-glycerol (dioctadec-11-enoyl, n-C18:1) + Phosphate  (cytosol)
   Genes: WP_012550564.1

76. Diacylglycerol kinase (n-C18:1) (DAGK181)
   1,2-Diacyl-sn-glycerol (dioctadec-11-enoyl, n-C18:1) + ATP => ADP + H+ + 1,2-dioctadec-11-enoyl-sn-glycerol 3-phosphate  (cytosol)
   Genes: WP_012549340.1

77. Acylphosphatase (C18:1) (APH181)
   H2O + Octadecanoyl-phosphate (n-C18:1) => 2 H+ + Octadecenoate (n-C18:1) + Phosphate  (cytosol)
   Genes: WP_012550321.1

78. Glycerol-3-phosphate dehydrogenase (NADP) (G3PD2_1), EC 1.1.1.94
   Dihydroxyacetone phosphate + H+ + NADPH => Glycerol 3-phosphate + NADP+  (cytosol)
   Genes: WP_012551237.1

79. Glycerol-3-phosphate acyltransferase (C12:0) (G3PAT120), EC 2.3.1.15
   Dodecanoyl-ACP (n-C12:0ACP) + Glycerol 3-phosphate => 1-dodecanoyl-sn-glycerol 3-phosphate + Acyl carrier protein  (cytosol)
   Genes: WP_012551312.1 or (WP_012551312.1 and WP_017022099.1)

80. Glycerol-3-phosphate acyltransferase (C14:0) (G3PAT140), EC 2.3.1.15
   Glycerol 3-phosphate + Myristoyl-ACP (n-C14:0ACP) => 1-tetradecanoyl-sn-glycerol 3-phosphate + Acyl carrier protein  (cytosol)
   Genes: WP_012551312.1 or (WP_012551312.1 and WP_017022099.1)

81. Glycerol-3-phosphate acyltransferase (C14:1) (G3PAT141), EC 2.3.1.15
   Glycerol 3-phosphate + Cis-tetradec-7-enoyl-[acyl-carrier protein] (n-C14:1) => 1-tetradec-7-enoyl-sn-glycerol 3-phosphate + Acyl carrier protein  (cytosol)
   Genes: WP_012551312.1 or (WP_012551312.1 and WP_017022099.1)

82. Glycerol-3-phosphate acyltransferase (C16:0) (G3PAT160), EC 2.3.1.15
   Glycerol 3-phosphate + Palmitoyl-ACP (n-C16:0ACP) => 1-hexadecanoyl-sn-glycerol 3-phosphate + Acyl carrier protein  (cytosol)
   Genes: WP_012551312.1 or (WP_012551312.1 and WP_017022099.1)

83. Glycerol-3-phosphate acyltransferase (C16:1) (G3PAT161), EC 2.3.1.15
   Glycerol 3-phosphate + Cis-hexadec-9-enoyl-[acyl-carrier protein] (n-C16:1) => 1-hexadec-9-enoyl-sn-glycerol 3-phosphate + Acyl carrier protein  (cytosol)
   Genes: WP_012551312.1 or (WP_012551312.1 and WP_017022099.1)

84. Glycerol-3-phosphate acyltransferase (C18:0) (G3PAT180), EC 2.3.1.15
   Glycerol 3-phosphate + Octadecanoyl-ACP (n-C18:0ACP) => 1-octadecanoyl-sn-glycerol 3-phosphate + Acyl carrier protein  (cytosol)
   Genes: WP_012551312.1 or (WP_012551312.1 and WP_017022099.1)

85. Glycerol-3-phosphate acyltransferase (C18:1) (G3PAT181), EC 2.3.1.15
   Glycerol 3-phosphate + Cis-octadec-11-enoyl-[acyl-carrier protein] (n-C18:1) => 1-octadec-11-enoyl-sn-glycerol 3-phosphate + Acyl carrier protein  (cytosol)
   Genes: WP_012551312.1 or (WP_012551312.1 and WP_017022099.1)

86. Glycerophosphodiester phosphodiesterase (Glycerophosphocholine) (GPDDA1), EC 3.1.4.46
   Sn-Glycero-3-phosphocholine + H2O => Choline + Glycerol 3-phosphate + H+  (cytosol)
   Genes: WP_012550324.1 or WP_012551693.1

87. Glycerophosphodiester phosphodiesterase (Glycerophosphocholine) (GPDDA1pp), EC 3.1.4.46
   Sn-Glycero-3-phosphocholine + H2O => Choline + Glycerol 3-phosphate + H+  (periplasm)
   Genes: WP_012550324.1

88. Glycerophosphodiester phosphodiesterase (Glycerophosphoserine) (GPDDA3), EC 3.1.4.46
   Glycerophosphoserine + H2O => Glycerol 3-phosphate + H+ + L-Serine  (cytosol)
   Genes: WP_012550324.1 or WP_012551693.1

89. Glycerophosphodiester phosphodiesterase (Glycerophosphoserine) (GPDDA3pp), EC 3.1.4.46
   Glycerophosphoserine + H2O => Glycerol 3-phosphate + H+ + L-Serine  (periplasm)
   Genes: WP_012550324.1

90. Glycerophosphodiester phosphodiesterase (Glycerophosphoinositol) (GPDDA5), EC 3.1.4.44
   Sn-Glycero-3-phospho-1-inositol + H2O => Glycerol 3-phosphate + H+ + Myo-Inositol  (cytosol)
   Genes: WP_012550324.1 or WP_012551693.1

91. Glycerophosphodiester phosphodiesterase (Glycerophosphoinositol) (GPDDA5pp), EC 3.1.4.44
   Sn-Glycero-3-phospho-1-inositol + H2O => Glycerol 3-phosphate + H+ + Myo-Inositol  (periplasm)
   Genes: WP_012550324.1

92. Lysophospholipase L2 (2-acylglycerophosphotidate, n-C12:0) (LPLIPAL2A120), EC 3.1.1.5
   2-dodecanoyl-sn-glycerol 3-phosphate + H2O => Dodecanoate (n-C12:0) + Glycerol 3-phosphate + 2 H+  (cytosol)
   Genes: WP_012551348.1

93. Lysophospholipase L2 (2-acylglycerophosphotidate, n-C14:0) (LPLIPAL2A140), EC 3.1.1.5
   2-tetradecanoyl-sn-glycerol 3-phosphate + H2O => Glycerol 3-phosphate + 2 H+ + Tetradecanoate (n-C14:0)  (cytosol)
   Genes: WP_012551348.1

94. Lysophospholipase L2 (2-acylglycerophosphotidate, n-C14:1) (LPLIPAL2A141), EC 3.1.1.5
   2-tetradec-7-enoyl-sn-glycerol 3-phosphate + H2O => Glycerol 3-phosphate + 2 H+ + Tetradecenoate (n-C14:1)  (cytosol)
   Genes: WP_012551348.1

95. Lysophospholipase L2 (2-acylglycerophosphotidate, n-C16:0) (LPLIPAL2A160), EC 3.1.1.5
   2-hexadecanoyl-sn-glycerol 3-phosphate + H2O => Glycerol 3-phosphate + 2 H+ + Hexadecanoate (n-C16:0)  (cytosol)
   Genes: WP_012551348.1

96. Lysophospholipase L2 (2-acylglycerophosphotidate, n-C16:1) (LPLIPAL2A161)
   2-hexadec-9-enoyl-sn-glycerol 3-phosphate + H2O => Glycerol 3-phosphate + 2 H+ + Hexadecenoate (n-C16:1)  (cytosol)
   Genes: WP_012551348.1

97. Lysophospholipase L2 (2-acylglycerophosphotidate, n-C18:0) (LPLIPAL2A180), EC 3.1.1.5
   2-octadecanoyl-sn-glycerol 3-phosphate + H2O => Glycerol 3-phosphate + 2 H+ + Octadecanoate (n-C18:0)  (cytosol)
   Genes: WP_012551348.1

98. Lysophospholipase L2 (2-acylglycerophosphotidate, n-C18:1) (LPLIPAL2A181)
   2-octadec-11-enoyl-sn-glycerol 3-phosphate + H2O => Glycerol 3-phosphate + 2 H+ + Octadecenoate (n-C18:1)  (cytosol)
   Genes: WP_012551348.1

99. Lysophospholipase L2 (2-acylglycerophosphoethanolamine, n-C12:0) (LPLIPAL2E120)
   2-Acyl-sn-glycero-3-phosphoethanolamine (n-C12:0) + H2O => Dodecanoate (n-C12:0) + Sn-Glycero-3-phosphoethanolamine + H+  (cytosol)
   Genes: WP_012551348.1

100. Glycerophosphodiester phosphodiesterase (Glycerophosphoethanolamine) (GPDDA2), EC 3.1.4.46
   Sn-Glycero-3-phosphoethanolamine + H2O => Ethanolamine + Glycerol 3-phosphate + H+  (cytosol)
   Genes: WP_012550324.1 or WP_012551693.1

101. Lysophospholipase L2 (2-acylglycerophosphoethanolamine, n-C14:0) (LPLIPAL2E140)
   2-Acyl-sn-glycero-3-phosphoethanolamine (n-C14:0) + H2O => Sn-Glycero-3-phosphoethanolamine + H+ + Tetradecanoate (n-C14:0)  (cytosol)
   Genes: WP_012551348.1

102. Lysophospholipase L2 (2-acylglycerophosphoethanolamine, n-C14:1) (LPLIPAL2E141)
   2-Acyl-sn-glycero-3-phosphoethanolamine (n-C14:1) + H2O => Sn-Glycero-3-phosphoethanolamine + H+ + Tetradecenoate (n-C14:1)  (cytosol)
   Genes: WP_012551348.1

103. Lysophospholipase L2 (2-acylglycerophosphoethanolamine, n-C16:0) (LPLIPAL2E160), EC 3.1.1.5
   2-Acyl-sn-glycero-3-phosphoethanolamine (n-C16:0) + H2O => Sn-Glycero-3-phosphoethanolamine + H+ + Hexadecanoate (n-C16:0)  (cytosol)
   Genes: WP_012551348.1

104. Lysophospholipase L2 (2-acylglycerophosphoethanolamine, n-C16:1) (LPLIPAL2E161)
   2-Acyl-sn-glycero-3-phosphoethanolamine (n-C16:1) + H2O => Sn-Glycero-3-phosphoethanolamine + H+ + Hexadecenoate (n-C16:1)  (cytosol)
   Genes: WP_012551348.1

105. Lysophospholipase L2 (2-acylglycerophosphoethanolamine, n-C18:0) (LPLIPAL2E180), EC 3.1.1.5
   2-Acyl-sn-glycero-3-phosphoethanolamine (n-C18:0) + H2O => Sn-Glycero-3-phosphoethanolamine + H+ + Octadecanoate (n-C18:0)  (cytosol)
   Genes: WP_012551348.1